One subsystem of AGORA2 Streptococcus agalactiae GB00922, a genome-scale metabolic model of Streptococcus agalactiae GB00922, version 2.01: 16 reactions and 12 genes.

1. S-Adenosyl-L-methionine:zymosterol C-methyltransferase
   S-Adenosyl-L-methionine + zymosterol <=> S-Adenosyl-L-homocysteine + Fecosterol + H+  (cytosol)
   Genes: SAG0359_RS112595 or WP_000158597.1

2. S-Adenosyl-L-methionine: Cycloartenol Methyltransferase
   S-Adenosyl-L-methionine + Cycloartenol <=> 24-Methylenecycloartanol + S-Adenosyl-L-homocysteine + H+  (cytosol)
   Genes: WP_000158597.1 or SAG0359_RS112595

3. S-Adenosyl-L-methionine:5,7,4-trihydroxyflavone 4-O-methyltransferase
   S-Adenosyl-L-methionine + Apigenin <=> Acacetin + S-Adenosyl-L-homocysteine + H+  (cytosol)
   Genes: WP_000244917.1 or SAG0359_RS111330

4. hydroxycinnamoyl-CoA:anthocyanidin 3,5-diglucoside 5-O-glucoside-6-O-hydroxycinnamoyltransferase
   Caffeoyl-CoA + Pelargonidin 3,5-di-beta-D-glucoside <=> CoA + H+ + Pelargonidin 3-glucoside 5-caffeoylglucoside  (cytosol)
   Genes: SAG0359_RS113645

5. hydroxycinnamoyl-CoA:anthocyanidin 3,5-diglucoside 5-O-glucoside-6-O-hydroxycinnamoyltransferase
   Caffeoyl-CoA + Delphinidin 3,5-diglucoside <=> CoA + Delphinidin 3-glucoside 5-caffoyl-glucoside + H+  (cytosol)
   Genes: SAG0359_RS113645

6. hydroxycinnamoyl-CoA:anthocyanidin 3,5-diglucoside 5-O-glucoside-6-O-hydroxycinnamoyltransferase
   4-coumaroyl-CoA(4-) + Pelargonidin 3,5-di-beta-D-glucoside <=> Pelargonidin 3-O-beta-D-glucoside 5-O-(6-coumaroyl-beta-D-glucoside) + CoA  (cytosol)
   Genes: SAG0359_RS113645

7. hydroxycinnamoyl-CoA:anthocyanidin 3,5-diglucoside 5-O-glucoside-6-O-hydroxycinnamoyltransferase
   4-coumaroyl-CoA(4-) + Delphinidin 3,5-diglucoside <=> Delphinidin 3-O-beta-D-glucoside 5-O-(6-coumaroyl-beta-D-glucoside) + CoA  (cytosol)
   Genes: SAG0359_RS113645

8. hydroxycinnamoyl-CoA:anthocyanidin 3,5-diglucoside 5-O-glucoside-6-O-hydroxycinnamoyltransferase
   Caffeoyl-CoA + Cyanin <=> Cyanidin 3-glucoside 5-caffeoylglucoside + CoA + H+  (cytosol)
   Genes: SAG0359_RS113645

9. hydroxycinnamoyl-CoA:anthocyanidin 3,5-diglucoside 5-O-glucoside-6-O-hydroxycinnamoyltransferase
   4-coumaroyl-CoA(4-) + Cyanin <=> Cyanidin 3-O-beta-D-glucoside 5-O-(6-coumaroyl-beta-D-glucoside) + CoA  (cytosol)
   Genes: SAG0359_RS113645

10. (R)-mandelate:NAD+ 2-oxidoreductase
   NAD+ + (R)-Mandelate <=> Benzoylformate + H+ + NADH  (cytosol)
   Genes: WP_000542446.1 or SAG0359_RS115650

11. (R)-(+)-Citronellal:NAD+ Oxidoreductase
   H2O + NAD+ + (R)-(+)-Citronellal <=> Citronellate + 2 H+ + NADH  (cytosol)
   Genes: WP_000542446.1 or SAG0359_RS115650

12. (S)-(-)-Citronellal:NAD+ Oxidoreductase
   H2O + NAD+ + (S)-3,7-Dimethyloct-6-enal <=> Citronellate + 2 H+ + NADH  (cytosol)
   Genes: WP_000542446.1 or SAG0359_RS115650

13. thiomorpholine-3-carboxylate:NADP+ 5,6-oxidoreductase
   NADP+ + Thiomorpholine 3-carboxylate <=> 3,4-Dehydrothiomorpholine-3-carboxylate + H+ + NADPH  (cytosol)
   Genes: QOR44_RS05405 [WP_000766628.1] or WP_000673645.1

14. thiomorpholine-3-carboxylate:NAD+ 5,6-oxidoreductase
   NAD+ + Thiomorpholine 3-carboxylate <=> 3,4-Dehydrothiomorpholine-3-carboxylate + H+ + NADH  (cytosol)
   Genes: WP_000673645.1 or QOR44_RS05405 [WP_000766628.1]

15. violaxanthin-neoxanthin isomerase (epoxide-opening)
   Violaxanthin <=> Neoxanthin  (cytosol)
   Genes: WP_000049271.1 or SAG0359_RS116960 or WP_000675284.1

16. violaxanthin-neoxanthin isomerase (epoxide-opening)
   9-cis-Neoxanthin <=> 9-cis-Violaxanthin  (cytosol)
   Genes: WP_000675284.1 or SAG0359_RS116960 or WP_000049271.1

Subsystem: Flavonoid, isoflavonoid, and polyphenol metabolism